# Peptidoglycan biosynthesis - Brevundimonas sp. NIBR11
KEGG pathway bren00550
Organism: Brevundimonas sp. NIBR11 (Prokaryotes > Bacteria > Alphaproteobacteria > Brevundimonas)
The steps and any description are KEGG's general ones. This genome's genes are matched to them by orthology.
Only part of this genome's gene assignments is listed here.
Class: Metabolism > Glycan biosynthesis and metabolism

[Reactions]
- UDP-N-acetyl-alpha-D-glucosamine => UDP-N-acetyl-3-(1-carboxyvinyl)-D-glucosamine. Phosphoenolpyruvate + UDP-N-acetyl-alpha-D-glucosamine <=> UDP-N-acetyl-3-(1-carboxyvinyl)-D-glucosamine + Orthophosphate (R00660, EC 2.5.1.7). Catalysed by UDP-N-acetylglucosamine 1-carboxyvinyltransferase: murA (KKHFBJBL_00872).
- UDP-N-acetyl-3-(1-carboxyvinyl)-D-glucosamine => UDP-N-acetylmuramate. UDP-N-acetylmuramate + NAD+ <=> UDP-N-acetyl-3-(1-carboxyvinyl)-D-glucosamine + NADH + H+ (R03191, EC 1.3.1.98). Catalysed by UDP-N-acetylmuramate dehydrogenase: murB (KKHFBJBL_01984).
- UDP-N-acetylmuramate => UDP-N-acetylmuramoyl-L-alanine. ATP + UDP-N-acetylmuramate + L-Alanine <=> ADP + Orthophosphate + UDP-N-acetylmuramoyl-L-alanine (R03193, EC 6.3.2.8). Catalysed by UDP-N-acetylmuramate--alanine ligase: murC_1 (KKHFBJBL_00300), murC_2 (KKHFBJBL_01985).
- UDP-N-acetylmuramoyl-L-alanine => UDP-N-acetylmuramoyl-L-alanyl-D-glutamate. ATP + UDP-N-acetylmuramoyl-L-alanine + D-Glutamate <=> ADP + Orthophosphate + UDP-N-acetylmuramoyl-L-alanyl-D-glutamate (R02783, EC 6.3.2.9). Catalysed by UDP-N-acetylmuramoylalanine--D-glutamate ligase: murD (KKHFBJBL_02000).
- UDP-N-acetylmuramoyl-L-alanyl-gamma-D-glutamyl-L-lysine + D-Alanyl-D-alanine => UDPMurNAc(oyl-L-Ala-D-gamma-Glu-L-Lys-D-Ala-D-Ala). ATP + UDP-N-acetylmuramoyl-L-alanyl-gamma-D-glutamyl-L-lysine + D-Alanyl-D-alanine <=> ADP + Orthophosphate + UDPMurNAc(oyl-L-Ala-D-gamma-Glu-L-Lys-D-Ala-D-Ala) (R04573, EC 6.3.2.10). Catalysed by UDP-N-acetylmuramoyl-tripeptide--D-alanyl-D-alanine ligase: murF (KKHFBJBL_02002).
- UDPMurNAc(oyl-L-Ala-D-gamma-Glu-L-Lys-D-Ala-D-Ala) + di-trans,poly-cis-Undecaprenyl phosphate => MurAc(oyl-L-Ala-D-gamma-Glu-L-Lys-D-Ala-D-Ala)-diphospho-undecaprenol. UDPMurNAc(oyl-L-Ala-D-gamma-Glu-L-Lys-D-Ala-D-Ala) + di-trans,poly-cis-Undecaprenyl phosphate <=> UMP + MurAc(oyl-L-Ala-D-gamma-Glu-L-Lys-D-Ala-D-Ala)-diphospho-undecaprenol (R05629, EC 2.7.8.13). Catalysed by phospho-N-acetylmuramoyl-pentapeptide-transferase: mraY (KKHFBJBL_02001).
- MurAc(oyl-L-Ala-D-gamma-Glu-L-Lys-D-Ala-D-Ala)-diphospho-undecaprenol => Undecaprenyl-diphospho-N-acetylmuramoyl-(N-acetylglucosamine)-L-alanyl-gamma-D-glutamyl-L-lysyl-D-alanyl-D-alanine. MurAc(oyl-L-Ala-D-gamma-Glu-L-Lys-D-Ala-D-Ala)-diphospho-undecaprenol + UDP-N-acetyl-alpha-D-glucosamine <=> Undecaprenyl-diphospho-N-acetylmuramoyl-(N-acetylglucosamine)-L-alanyl-gamma-D-glutamyl-L-lysyl-D-alanyl-D-alanine + UDP (R05662, EC 2.4.1.227). Catalysed by UDP-N-acetylglucosamine--N-acetylmuramyl-(pentapeptide) pyrophosphoryl-undecaprenol N-acetylglucosamine transferase: murG (KKHFBJBL_01998).
- UDP-N-acetylmuramoyl-L-alanyl-D-glutamate => UDP-N-acetylmuramoyl-L-alanyl-gamma-D-glutamyl-meso-2,6-diaminopimelate. ATP + UDP-N-acetylmuramoyl-L-alanyl-D-glutamate + meso-2,6-Diaminoheptanedioate <=> ADP + Orthophosphate + UDP-N-acetylmuramoyl-L-alanyl-gamma-D-glutamyl-meso-2,6-diaminopimelate (R02788, EC 6.3.2.13). Catalysed by UDP-N-acetylmuramoyl-L-alanyl-D-glutamate--2,6-diaminopimelate ligase: murE (KKHFBJBL_02003).
- UDP-N-acetylmuramoyl-L-alanyl-gamma-D-glutamyl-meso-2,6-diaminopimelate + D-Alanyl-D-alanine => UDP-N-acetylmuramoyl-L-alanyl-D-glutamyl-6-carboxy-L-lysyl-D-alanyl-D-alanine. ATP + UDP-N-acetylmuramoyl-L-alanyl-gamma-D-glutamyl-meso-2,6-diaminopimelate + D-Alanyl-D-alanine <=> ADP + Orthophosphate + UDP-N-acetylmuramoyl-L-alanyl-D-glutamyl-6-carboxy-L-lysyl-D-alanyl-D-alanine (R04617, EC 6.3.2.10). Catalysed by UDP-N-acetylmuramoyl-tripeptide--D-alanyl-D-alanine ligase: murF.
- UDP-N-acetylmuramoyl-L-alanyl-D-glutamyl-6-carboxy-L-lysyl-D-alanyl-D-alanine + di-trans,poly-cis-Undecaprenyl phosphate => Undecaprenyl-diphospho-N-acetylmuramoyl-L-alanyl-D-glutamyl-meso-2,6-diaminopimeloyl-D-alanyl-D-alanine. UDP-N-acetylmuramoyl-L-alanyl-D-glutamyl-6-carboxy-L-lysyl-D-alanyl-D-alanine + di-trans,poly-cis-Undecaprenyl phosphate <=> UMP + Undecaprenyl-diphospho-N-acetylmuramoyl-L-alanyl-D-glutamyl-meso-2,6-diaminopimeloyl-D-alanyl-D-alanine (R05630, EC 2.7.8.13). Catalysed by phospho-N-acetylmuramoyl-pentapeptide-transferase: mraY.
- Undecaprenyl-diphospho-N-acetylmuramoyl-L-alanyl-D-glutamyl-meso-2,6-diaminopimeloyl-D-alanyl-D-alanine => Undecaprenyl-diphospho-N-acetylmuramoyl-(N-acetylglucosamine)-L-alanyl-D-glutamyl-meso-2,6-diaminopimeloyl-D-alanyl-D-alanine. Undecaprenyl-diphospho-N-acetylmuramoyl-L-alanyl-D-glutamyl-meso-2,6-diaminopimeloyl-D-alanyl-D-alanine + UDP-N-acetyl-alpha-D-glucosamine <=> Undecaprenyl-diphospho-N-acetylmuramoyl-(N-acetylglucosamine)-L-alanyl-D-glutamyl-meso-2,6-diaminopimeloyl-D-alanyl-D-alanine + UDP (R05032, EC 2.4.1.227). Catalysed by UDP-N-acetylglucosamine--N-acetylmuramyl-(pentapeptide) pyrophosphoryl-undecaprenol N-acetylglucosamine transferase: murG.
- UDP-N-acetyl-3-(1-carboxyvinyl)-D-glucosamine => UDP-N-acetylmuramate. UDP-N-acetylmuramate + NADP+ <=> UDP-N-acetyl-3-(1-carboxyvinyl)-D-glucosamine + NADPH + H+ (R03192, EC 1.3.1.98). Catalysed by UDP-N-acetylmuramate dehydrogenase: murB.
- D-Alanine <=> D-Alanyl-D-alanine. ATP + 2 D-Alanine <=> ADP + Orthophosphate + D-Alanyl-D-alanine (R01150, EC 6.3.2.4). Catalysed by D-alanine-D-alanine ligase: ddl (KKHFBJBL_01983).
- trans,trans-Farnesyl diphosphate => di-trans,poly-cis-Undecaprenyl diphosphate. trans,trans-Farnesyl diphosphate + 8 Isopentenyl diphosphate <=> di-trans,poly-cis-Undecaprenyl diphosphate + 8 Diphosphate (R06447, EC 2.5.1.31). Catalysed by undecaprenyl diphosphate synthase: uppS (KKHFBJBL_01429).
- di-trans,poly-cis-Undecaprenyl diphosphate => di-trans,poly-cis-Undecaprenyl phosphate. di-trans,poly-cis-Undecaprenyl diphosphate + H2O <=> di-trans,poly-cis-Undecaprenyl phosphate + Orthophosphate (R05627, EC 3.6.1.27). Catalysed by undecaprenyl-diphosphatase: uppP (KKHFBJBL_02291).

[Other genes on the map]
- ftsI (KKHFBJBL_02004): cell division protein FtsI (penicillin-binding protein 3) [K03587; EC 3.4.16.4]
- ftsW (KKHFBJBL_01999): peptidoglycan glycosyltransferase [K03588; EC 2.4.99.28]
- mtgA (KKHFBJBL_02311): peptidoglycan glycosyltransferase [K03814; EC 2.4.99.28]
- mrcA (KKHFBJBL_01176): penicillin-binding protein 1A [K05366; EC 2.4.99.28, 3.4.16.4]
- pbpG (KKHFBJBL_02758): penicillin-binding protein 1A [K05366; EC 2.4.99.28, 3.4.16.4]
- mrdA (KKHFBJBL_01873): penicillin-binding protein 2 [K05515; EC 3.4.16.4]
- mrdB (KKHFBJBL_01872): peptidoglycan glycosyltransferase [K05837; EC 2.4.99.28]
